AGORA 1.03 Pseudomonas monteilii NBRC 103158 = DSM 14164: Thiamine metabolism
Organism: Pseudomonas monteilii NBRC 103158 = DSM 14164
10 reactions and 9 genes.

reaction | equation | compartment | EC | gene rule | PMID
4-amino-5-hydroxymethyl-2-methylpyrimidine synthetase | 5-amino-1-(5-phospho-D-ribosyl)imidazole + Water => 4-Amino-5-hydroxymethyl-2-methylpyrimidine + glycolaldehyde + 0.5 O2 + hydrogenphosphate | cytosol | - | g.242449.CDS.808 | -
hydroxymethylpyrimidine kinase (ATP) | 4-Amino-5-hydroxymethyl-2-methylpyrimidine + ATP => 4-Amino-2-methyl-5-phosphomethylpyrimidine + ADP + proton | cytosol | 2.7.1.49 | g.242449.CDS.856 | -
phosphomethylpyrimidine kinase | 4-Amino-2-methyl-5-phosphomethylpyrimidine + ATP => 2-Methyl-4-amino-5-hydroxymethylpyrimidine diphosphate + ADP | cytosol | 2.7.4.7 | g.242449.CDS.856 | -
thiamine-phosphate diphosphorylase | 2-Methyl-4-amino-5-hydroxymethylpyrimidine diphosphate + 4-Methyl-5-(2-phosphoethyl)-thiazole + proton => Diphosphate + Thiamin monophosphate | cytosol | 2.5.1.3 | g.242449.CDS.475 | -
thiamine-phosphate kinase | ATP + Thiamin monophosphate => ADP + Thiamine diphosphate | cytosol | 2.7.4.16 | g.242449.CDS.2266 | -
Glycine oxidase | Glycine + O2 => Hydrogen peroxide + Iminoglycine | cytosol | - | g.242449.CDS.5501 | -
GLYO1 | Glycine + Water + O2 => glyoxylate + Hydrogen peroxide + Ammonium | cytosol | - | g.242449.CDS.5501 | -
thiazole phosphate synthesis | ATP + L-cysteine + 1-deoxy-D-xylulose 5-phosphate + L-tyrosine => 4-Hydroxy-benzyl alcohol + 4-Methyl-5-(2-phosphoethyl)-thiazole + L-alanine + AMP + carbon dioxide + Water + proton + Diphosphate | cytosol | - | unknown genes and g.242449.CDS.5340 and g.242449.CDS.232 and g.242449.CDS.170 | -
Thiamin Pyrophosphokinase (Ec 2.7.6.2) | ATP + Thiamin => AMP + proton + Thiamine diphosphate | cytosol | 2.7.6.2 | unknown gene | -
thiaminase | Water + Thiamin => 4-Amino-5-hydroxymethyl-2-methylpyrimidine + 4-Methyl-5-(2-hydroxyethyl)-thiazole + proton | cytosol | 3.5.99.2 | g.242449.CDS.3116 | -

Genes: g.242449.CDS.808, g.242449.CDS.5501, g.242449.CDS.856, g.242449.CDS.5340, g.242449.CDS.232, g.242449.CDS.170, g.242449.CDS.3116, g.242449.CDS.2266, g.242449.CDS.475